One subsystem of SRR9206254.asm1 (Gibbons-Lab/2021_microbiome_course_data), a genome-scale metabolic model of an organism or community that the file does not name: 10 reactions and 10 genes.
The model file names no subsystems; reactions are grouped by the subsystem or pathway that their identifiers have in BiGG, VMH, KEGG or MetaCyc, so a group may be only a fragment of its pathway.

1. Salicin 6-phosphate glucohydrolase
   H2O + Salicin 6-phosphate <-> 2-(Hydroxymethyl)phenol + Beta D glucose 6 phosphate  (cytosol)
   Genes: k141_588_3

2. Acetolactate synthase, EC 2.2.1.6
   H+ + Pyruvate + Thiamine diphosphate -> CO2 + Hydroxy ethyl Thiamin diphosphate  (cytosol)
   Genes: k141_184_2 and k141_184_3
   MetaNetX MNXR95272

3. FADH2 dehydrogenase (menaquinone 7 as acceptor)
   FADH2 + Menaquinone 7 -> FAD + Menaquinol 7  (cytosol)
   Genes: k141_714_121

4. Glyceraldehyde-3-phosphate dehydrogenase
   Glyceraldehyde 3-phosphate + NAD+ + Phosphate -> 3-Phospho-D-glyceroyl phosphate + NADH + H+  (cytosol)
   Genes: k141_157_1

5. Isocitrate:NADP+ oxidoreductase (decarboxylating)
   Isocitrate + NADP+ <-> H+ + NADPH + Oxalosuccinate  (cytosol)
   Genes: k141_320_96

6. Oxalosuccinate carboxy-lyase (2-oxoglutarate-forming)
   H+ + Oxalosuccinate -> 2-Oxoglutarate + CO2  (cytosol)
   Genes: k141_320_96

7. Phosphofructokinase (s7p)
   ATP + Sedoheptulose 7-phosphate -> ADP + Sedoheptulose 1,7-bisphosphate + H+  (cytosol)
   Genes: k141_434_2

8. Pyruvate:menaquinone oxidoreductase
   H2O + Menaquinone 7 + Pyruvate -> Acetate + CO2 + Menaquinol 7  (cytosol)
   Genes: k141_116_20

9. Acetyl-CoA synthetase
   Acetate + ATP + CoA -> Acetyl-CoA + AMP + Diphosphate  (cytosol)
   Genes: k141_490_85

10. Succinate dehydrogenase dehydrogenase (menaquinone 8 as acceptor)
   FAD + 2 H+ + Menaquinone 7 + Succinate -> FADH2 + Fumarate + Menaquinol 7  (cytosol)
   Genes: k141_748_55

Genes: k141_588_3, k141_184_2, k141_184_3, k141_490_85, k141_714_121, k141_157_1, k141_320_96, k141_434_2, k141_116_20, k141_748_55

Subsystem: Energy Production and Conversion